One subsystem of AGORA 1.03 Prevotella albensis DSM 11370, a genome-scale metabolic model of Prevotella albensis DSM 11370: 3 reactions and 3 genes.

1. ATP:(R)-Glycerate 3-Phosphotransferase Ec:2.7.1.31
   ATP + D-glycerate => 3-Phospho-D-glycerate + ADP + H+  (cytosol)
   Genes: g.207235.CDS.1341 or g.207235.CDS.752

2. Isocitrate:NADP+ Oxidoreductase (Decarboxylating) Ec:1.1.1.42
   Isocitrate + NADP+ <=> oxalatosuccinate(3-) + H+ + NADPH  (cytosol)
   Genes: g.207235.CDS.2156

3. Oxalosuccinate:NADP+ Oxidoreductase (Decarboxylating) Ec:1.1.1.42
   oxalatosuccinate(3-) + H+ => 2-Oxoglutarate + CO2  (cytosol)
   Genes: g.207235.CDS.2156

Subsystem: Unassigned